A KEGG organism pathway
Organism: Bacillus thuringiensis serovar thuringiensis IS5056 (Prokaryotes > Bacteria > Bacilli > Bacillus)
Derived from the reference map by orthology, which does not show that the pathway is active here.
Only part of this genome's gene assignments is listed here.

## Reactions
* 1D-myo-Inositol 3-phosphate => myo-Inositol. 1D-myo-Inositol 3-phosphate + H2O <=> myo-Inositol + Orthophosphate (R01187, EC 3.1.3.25). Catalysed by myo-inositol-1(or 4)-monophosphatase: H175_ch4026.
* 1-Phosphatidyl-D-myo-inositol => Inositol 1-phosphate. 1-Phosphatidyl-D-myo-inositol + H2O <=> Inositol 1-phosphate + 1,2-Diacyl-sn-glycerol (R03332, EC 3.1.4.3). Catalysed by phospholipase C: H175_ch0605.
* Inositol 1-phosphate => myo-Inositol. Inositol 1-phosphate + H2O <=> myo-Inositol + Orthophosphate (R01185, EC 3.1.3.25). Catalysed by myo-inositol-1(or 4)-monophosphatase: H175_ch4026.
* Glycerone phosphate => D-Glyceraldehyde 3-phosphate. D-Glyceraldehyde 3-phosphate <=> Glycerone phosphate (R01015, EC 5.3.1.1). Catalysed by triosephosphate isomerase (TIM): H175_ch5247.
* myo-Inositol 4-phosphate => myo-Inositol. myo-Inositol 4-phosphate + H2O <=> myo-Inositol + Orthophosphate (R01186, EC 3.1.3.25). Catalysed by myo-inositol-1(or 4)-monophosphatase: H175_ch4026.

This pathway is Inositol phosphate metabolism - Bacillus thuringiensis serovar thuringiensis IS5056.
KEGG pathway btht00562
Class: Metabolism > Carbohydrate metabolism
